Lactobacillus salivarius strain An128 (Tjmoutinho/Lactobacillus): Naphthalene degradation
Organism: Ligilactobacillus salivarius
7 reactions and 4 genes.
The model file names no subsystems; reactions are grouped by the subsystem or pathway that their identifiers have in BiGG, VMH, KEGG or MetaCyc, so a group may be only a fragment of its pathway.

1. rxn04723 (rxn04723_c), EC 1.2.1.-
   H2O + NAD + 3-Methylsalicylaldehyde <-> NADH + 2 H+ + 3-Methylsalicylate  (cytosol)
   Genes: 1624__SBML_DOTMSBML_DOT__peg_._1764

2. (2-naphthyl)methanol:NAD+ oxidoreductase (rxn04736_c), EC 1.1.1.1
   NAD + (2-Naphthyl)methanol <-> NADH + H+ + 2-Naphthaldehyde  (cytosol)
   Genes: 1624__SBML_DOTMSBML_DOT__peg_._10 or 1624__SBML_DOTMSBML_DOT__peg_._1015 or 1624__SBML_DOTMSBML_DOT__peg_._240

3. rxn04737 (rxn04737_c), EC 1.2.1.-
   H2O + NAD + 2-Naphthaldehyde <-> NADH + 2 H+ + 2-Naphthoic acid  (cytosol)
   Genes: 1624__SBML_DOTMSBML_DOT__peg_._1764

4. salicylaldehyde:NAD+ oxidoreductase (rxn02107_c), EC 1.2.1.-, 1.2.1.65
   H2O + NAD + Salicylaldehyde <-> NADH + 2 H+ + SALC  (cytosol)
   Genes: 1624__SBML_DOTMSBML_DOT__peg_._1764

5. 1-hydroxymethylnaphthalene:NAD+ oxidoreductase (rxn04726_c), EC 1.1.1.1
   NAD + 1-Naphthalenemethanol <-> NADH + H+ + 1-Naphthaldehyde  (cytosol)
   Genes: 1624__SBML_DOTMSBML_DOT__peg_._10 or 1624__SBML_DOTMSBML_DOT__peg_._1015 or 1624__SBML_DOTMSBML_DOT__peg_._240

6. rxn04727 (rxn04727_c), EC 1.2.1.-
   H2O + NAD + 1-Naphthaldehyde <-> NADH + 2 H+ + 1-Naphthoic acid  (cytosol)
   Genes: 1624__SBML_DOTMSBML_DOT__peg_._1764

7. rxn04744 (rxn04744_c), EC 1.2.1.-
   H2O + NAD + 4-Hydroxymethylsalicylaldehyde <-> NADH + 2 H+ + 4-Hydroxymethylsalicylate  (cytosol)
   Genes: 1624__SBML_DOTMSBML_DOT__peg_._1764